Cardiolipin Biosynthesis CL(i-19:0/10:0(3-OH)/i-19:0/10:0(3-OH)) (SMP0672966)

Organism: Escherichia coli K-12
Category: Metabolite Pathway / Metabolic
Propagated by homology from SMP0641548

Summary:
Phospholipids are membrane components in E. coli. The major phospholipids of E. coli are phosphatidylethanolamine, phosphatidylglycerol, and cardiolipin. All phospholipids contain sn-glycerol-3-phosphate esterified with fatty acids at the sn-1 and sn-2 positions. The reaction starts from a glycerone phosphate (dihydroxyacetone phosphate) produced in glycolysis. The glycerone phosphate is transformed into an sn-glycerol 3-phosphate (glycerol 3 phosphate) by NADPH-driven glycerol-3-phosphate dehydrogenase. sn-Glycerol 3-phosphate is transformed to a 1-acyl-sn-glycerol 3-phosphate (lysophosphatidic acid). This can be achieved by an sn-glycerol-3-phosphate acyltransferase that interacts either with a long-chain acyl-CoA or with an acyl-[acp]. The 1-acyl-sn-glycerol 3-phosphate is transformed into a 1,2-diacyl-sn-glycerol 3-phosphate (phosphatidic acid) through a 1-acylglycerol-3-phosphate O-acyltransferase. This compound is then converted into a CPD-diacylglycerol through a CTP phosphatidate cytididyltransferase. CPD-diacylglycerol can be transformed either into an L-1-phosphatidylserine or an L-1-phosphatidylglycerol-phosphate through a phosphatidylserine synthase or a phosphatidylglycerophosphate synthase, respectively. The L-1-phosphatidylserine transforms into L-1-phosphatidylethanolamine through a phosphatidylserine decarboxylase. On the other hand, L-1-phosphatidylglycerol-phosphate gets transformed into an L-1-phosphatidyl-glycerol through a phosphatidylglycerophosphatase. These 2 products combine to produce a cardiolipin and an ethanolamine. The L-1 phosphatidyl-glycerol can also interact with cardiolipin synthase resulting in a glycerol and a cardiolipin.

References:
PMID 8041620, PMID 9278503, PMID 16738553, PMID 10074094, PMID 6251087, PMID 6997313, PMID 1557036, PMID 2995358, PMID 2002065, PMID 9205837, PMID 3042771, PMID 7610040, PMID 2846511, PMID 8940025, PMID 9097039, PMID 2846510, PMID 8905232